A KEGG organism pathway
Organism: Methanobrevibacter sp. AbM4 (Prokaryotes > Archaea > Methanobacteriota > Methanobrevibacter)
Genes are placed on KEGG's reference pathway by orthology. The organism may not use every step.

Reaction sequence 1:
1) L-Glutamine => Carbamoyl phosphate. 2 ATP + L-Glutamine + HCO3- + H2O <=> 2 ADP + Orthophosphate + L-Glutamate + Carbamoyl phosphate (R00575, EC 6.3.5.5). Catalysed by carbamoyl-phosphate synthase large subunit: carB (Abm4_0381); carbamoyl-phosphate synthase small subunit: carA (Abm4_0380).
2) Carbamoyl phosphate => N-Carbamoyl-L-aspartate. Carbamoyl phosphate + L-Aspartate <=> Orthophosphate + N-Carbamoyl-L-aspartate (R01397, EC 2.1.3.2). Catalysed by aspartate carbamoyltransferase catalytic subunit: pyrB (Abm4_0002); aspartate carbamoyltransferase regulatory subunit: pyrI (Abm4_0494).
3) N-Carbamoyl-L-aspartate <=> (S)-Dihydroorotate. (S)-Dihydroorotate + H2O <=> N-Carbamoyl-L-aspartate (R01993, EC 3.5.2.3). Catalysed by dihydroorotase: pyrC (Abm4_1508).
4) (S)-Dihydroorotate <=> Orotate. (S)-Dihydroorotate + NAD+ <=> Orotate + H+ + NADH (R01869, EC 1.3.1.14). Catalysed by dihydroorotate dehydrogenase electron transfer subunit: pyrK (Abm4_1558); dihydroorotate dehydrogenase (NAD+) catalytic subunit: pyrD (Abm4_1559).
5) Orotate + 5-Phospho-alpha-D-ribose 1-diphosphate <=> Orotidine 5'-phosphate. Orotidine 5'-phosphate + Diphosphate <=> Orotate + 5-Phospho-alpha-D-ribose 1-diphosphate (R01870, EC 2.4.2.10). Catalysed by orotate phosphoribosyltransferase: pyrE (Abm4_1328).
6) Orotidine 5'-phosphate => UMP. Orotidine 5'-phosphate <=> UMP + CO2 (R00965, EC 4.1.1.23). Catalysed by orotidine-5'-phosphate decarboxylase: pyrF (Abm4_0749).

Reaction sequence 2:
1) UMP <=> UDP. ATP + UMP <=> ADP + UDP (R00158, EC 2.7.4.22). Catalysed by uridylate kinase: pyrH (Abm4_0451).
2) UDP <=> UTP. ATP + UDP <=> ADP + UTP (R00156, EC 2.7.4.6). Catalysed by nucleoside-diphosphate kinase: ndk (Abm4_0712).
3) UTP => CTP. ATP + UTP + Ammonia <=> ADP + Orthophosphate + CTP (R00571, EC 6.3.4.2). Catalysed by CTP synthase: pyrG (Abm4_0822). Alternatively: ATP + UTP + L-Glutamine + H2O <=> ADP + Orthophosphate + CTP + L-Glutamate (R00573, EC 6.3.4.2). Catalysed by CTP synthase: pyrG.
4) CTP <=> CDP. ATP + CDP <=> ADP + CTP (R00570, EC 2.7.4.6). Catalysed by nucleoside-diphosphate kinase: ndk.

Reaction sequence 3 (genes listed for only part of it):
1) UDP => dUDP. Reaction R02018. No gene is listed for this step.
2) dUDP <=> dUTP. ATP + dUDP <=> ADP + dUTP (R02331, EC 2.7.4.6). Catalysed by nucleoside-diphosphate kinase: ndk.
3) dUTP => dUMP. dUTP + H2O <=> dUMP + Diphosphate (R02100, EC 3.6.1.23). Catalysed by dUTP diphosphatase: dut (Abm4_0206).
4) dUMP => dTMP. dUMP + 5,10-Methylenetetrahydrofolate <=> Dihydrofolate + dTMP (R02101, EC 2.1.1.45). Catalysed by thymidylate synthase: thyA (Abm4_0613).
5) dTMP => dTDP. ATP + dTMP <=> ADP + dTDP (R02094, EC 2.7.4.9). Catalysed by dTMP kinase: tmk (Abm4_1397).
6) dTDP <=> dTTP. ATP + dTDP <=> ADP + dTTP (R02093, EC 2.7.4.6). Catalysed by nucleoside-diphosphate kinase: ndk.

Further reactions:
  Uracil => UMP. UMP + Diphosphate <=> Uracil + 5-Phospho-alpha-D-ribose 1-diphosphate (R00966, EC 2.4.2.9). Catalysed by uracil phosphoribosyltransferase: upp (Abm4_1354).
  UMP => Uridine. UMP + H2O <=> Uridine + Orthophosphate (R00963, EC 3.1.3.5). Catalysed by 5'/3'-nucleotidase: surE (Abm4_0067).
  Uridine <=> Uracil. Uridine + Orthophosphate <=> Uracil + alpha-D-Ribose 1-phosphate (R01876, EC 2.4.2.3). Catalysed by uridine phosphorylase: udp (Abm4_0300).
  dUMP => dUDP. ATP + dUMP <=> ADP + dUDP (R02098, EC 2.7.4.9). Catalysed by dTMP kinase: tmk.
  dUMP => Deoxyuridine. dUMP + H2O <=> Deoxyuridine + Orthophosphate (R02102, EC 3.1.3.5). Catalysed by 5'/3'-nucleotidase: surE.
  Deoxyuridine <=> Uracil. Deoxyuridine + Orthophosphate <=> Uracil + 2-Deoxy-D-ribose 1-phosphate (R02484, EC 2.4.2.3). Catalysed by uridine phosphorylase: udp.
  dTMP => Thymidine. dTMP + H2O <=> Thymidine + Orthophosphate (R01569, EC 3.1.3.5). Catalysed by 5'/3'-nucleotidase: surE.
  UTP => dUTP. UTP + Formate <=> dUTP + CO2 + H2O (R11635, EC 1.1.98.6). Catalysed by ribonucleoside-triphosphate reductase (formate): nrdD (Abm4_0156).
  Cytosine => Uracil. Cytosine + H2O <=> Uracil + Ammonia (R00974, EC 3.5.4.1). Catalysed by cytosine/creatinine deaminase: Abm4_0158.
  Cytidine => CMP. ATP + Cytidine <=> ADP + CMP (R00513, EC 2.7.1.213). Catalysed by nucleoside kinase: Abm4_0153.
  CMP => Cytidine. CMP + H2O <=> Cytidine + Orthophosphate (R00511, EC 3.1.3.5). Catalysed by 5'/3'-nucleotidase: surE.
  CMP <=> CDP. ATP + CMP <=> ADP + CDP (R00512, EC 2.7.4.25). Catalysed by CMP/dCMP kinase: cmk (Abm4_1249).
  dCDP <=> dCTP. ATP + dCDP <=> ADP + dCTP (R02326, EC 2.7.4.6). Catalysed by nucleoside-diphosphate kinase: ndk.
  dCMP => Deoxycytidine. dCMP + H2O <=> Deoxycytidine + Orthophosphate (R01664, EC 3.1.3.5). Catalysed by 5'/3'-nucleotidase: surE.
  dCMP <=> dCDP. ATP + dCMP <=> ADP + dCDP (R01665, EC 2.7.4.25). Catalysed by CMP/dCMP kinase: cmk.
  2'-Deoxy-5-hydroxymethylcytidine-5'-diphosphate => 2'-Deoxy-5-hydroxymethylcytidine-5'-triphosphate. 2'-Deoxy-5-hydroxymethylcytidine-5'-diphosphate + ATP <=> 2'-Deoxy-5-hydroxymethylcytidine-5'-triphosphate + ADP (R00139, EC 2.7.4.6). Catalysed by nucleoside-diphosphate kinase: ndk.
  dCTP => dUTP. dCTP + H2O <=> dUTP + Ammonia (R02325, EC 3.5.4.13). Catalysed by dCTP deaminase: dcd (Abm4_1342).
  CTP => dCTP. CTP + Formate <=> dCTP + CO2 + H2O (R11636, EC 1.1.98.6). Catalysed by ribonucleoside-triphosphate reductase (formate): nrdD.
  5-Methylcytosine => Thymine. 5-Methylcytosine + H2O <=> Thymine + Ammonia (R01411, EC 3.5.4.1). Catalysed by cytosine/creatinine deaminase: Abm4_0158.
  3'-UMP => Uridine. 3'-UMP + H2O <=> Uridine + Orthophosphate (R01877, EC 3.1.3.6). Catalysed by 5'/3'-nucleotidase: surE.
  3'-CMP => Cytidine. 3'-CMP + H2O <=> Cytidine + Orthophosphate (R02370, EC 3.1.3.6). Catalysed by 5'/3'-nucleotidase: surE.

Name of this pathway: Pyrimidine metabolism - Methanobrevibacter sp. AbM4
KEGG pathway meb00240
Class: Metabolism > Nucleotide metabolism

Modules complete in this genome:
  De novo pyrimidine biosynthesis, glutamine (+ PRPP) => UMP (M00051)
  Pyrimidine ribonucleotide biosynthesis, UMP => UDP/UTP,CDP/CTP (M00052)
